One subsystem of 1292.160 (emmamglass/Bacterial_Pathogens_GENRE_Database), a genome-scale metabolic model of Staphylococcus warneri: 36 reactions and 41 genes.
The model file names no subsystems; reactions are grouped by the subsystem or pathway that their identifiers have in BiGG, VMH, KEGG or MetaCyc, so a group may be only a fragment of its pathway.
Gene identifiers with a prefix, such as slr:L21SP2_2999, appear to be sequence matches in KEGG and can belong to other species.

reaction | equation | compartment | EC | gene rule | PMID
Acetyl-Coa:Putrescine N-Acetyltransferase | Acetyl-CoA + Putrescine => N-Acetylputrescine + CoA + H+ | cytosol | 2.3.1.57 | slr:L21SP2_2999 or erd:G7062_03840 or marr:BKP56_09430 or mesw:A9K65_015510 or sdo:SD1155_05085 or fno:Fnod_1206 | -
L-erythro-4-Hydroxyglutamate:2-oxoglutarate aminotransferase | (2S,4R)-2-amino-4-hydroxypentanedioate + 2-Oxoglutarate <=> (2R)-2-hydroxy-4-oxopentanedioate + L-Glutamate | cytosol | 2.6.1.1, 2.6.1.23 | tphg:FUT81_09625 | -
Amino-Acid N-Acetyltransferase | Acetyl-CoA + L-Glutamate => N-Acetyl-L-glutamate + CoA + H+ | cytosol | 2.3.1.1 | acp:A2cp1_1084 or swa:A284_06080 | -
ACETYLGLUTKIN-RXN | ATP + N-Acetyl-L-glutamate <=> n-acetylglutamyl-phosphate + ADP | cytosol | 2.7.2.8 | sdo:SD1155_09715 | -
N-Acetyl-G-Glutamyl-Phosphate Reductase, Irreversible, Mitochondrial | NADPH + H+ + n-acetylglutamyl-phosphate <=> 2-Acetamido-5-oxopentanoate + NADP + Phosphate | cytosol | 1.2.1.38 | swa:A284_06075 | -
2-N-acetyl-L-ornithine:2-oxoglutarate 5-aminotransferase | 2-Oxoglutarate + N-Acetylornithine <=> L-Glutamate + 2-Acetamido-5-oxopentanoate | cytosol | 2.6.1.11 | swa:A284_06090 | -
L-Ornithine:2-oxo-acid aminotransferase | 2-Oxoglutarate + Ornithine <=> L-Glutamate5-semialdehyde + L-Glutamate | cytosol | 2.6.1.13 | sdo:SD1155_07150 | -
L-Glutamate 5-semialdehyde:NAD+ oxidoreductase | H2O + NAD + L-Glutamate5-semialdehyde <=> NADH + L-Glutamate + 2 H+ | cytosol | 1.2.1.88, 1.5.1.12 | sdo:SD1155_02545 or let:O77CONTIG1_03057 | -
2-N-acetyl-L-ornithine:L-glutamate N-acetyltransferase | L-Glutamate + N-Acetylornithine <=> Ornithine + N-Acetyl-L-glutamate | cytosol | 2.3.1.35 | swa:A284_06080 | -
Carbamoyl-phosphate:L-ornithine carbamoyltransferase | Ornithine + Carbamoylphosphate => Citrulline + Phosphate + H+ | cytosol | 2.1.3.3 | swa:A284_01215 or sdo:SD1155_03650 | -
N-(omega)-Hydroxyarginine,NADPH:oxygen oxidoreductase(nitric-oxide-forming) | 2 N-(omega)-Hydroxyarginine + NADPH + 2 O2 <=> 2 H2O + NADP + H+ + 2 Citrulline + 2 NO | cytosol | 1.14.13.165, 1.14.13.39 | toq:HCG51_05865 | -
N-acetyl-L-citrulline amidohydrolase | N-Acetyl-L-citrulline + H2O <=> Acetate + Citrulline | cytosol | 3.5.1.16 | bso:BSNT_08544 | -
2-N-acetyl-L-ornithine amidohydrolase | N-Acetylornithine + H2O <=> Acetate + Ornithine | cytosol | 3.5.1.14, 3.5.1.16 | bso:BSNT_08544 | -
ARGINASE-RXN | H2O + L-Arginine <=> Ornithine + Urea | cytosol | 3.5.3.1 | sdo:SD1155_00505 | -
L-Ornithine Ammonia-Lyase (Cyclizing; L-Proline-Forming) | Ornithine => L-Proline + NH3 | cytosol | 4.3.1.12 | car:cauri_1343 or swa:A284_10580 | -
Proline Racemase | L-Proline => D-Proline | cytosol | 5.1.1.4 | hdi:HDIA_0807 | -
5-Aminopentanoate:lipoate oxidoreductase (cyclizing) | (R)-Lipoic acid + 5-Aminopentanoate <=> Dihydrolipoate + D-Proline | cytosol | 1.21.4.1 | mdu:MDUV_00200 | -
1-pyrroline-5-carboxylate reductase | NADP + L-Proline <=> 1-Pyrroline-5-carboxylate + NADPH + 2 H+ | cytosol | 1.5.1.2 | fpla:A4U99_07255 or swa:A284_06200 | -
1-pyrroline-5-carboxylate reductase | NAD + L-Proline <=> NADH + 2 H+ + 1-Pyrroline-5-carboxylate | cytosol | 1.5.1.2 | fpla:A4U99_07255 or swa:A284_06200 | -
L-proline:(acceptor) oxidoreductase | L-Proline + A <=> 1-Pyrroline-5-carboxylate + AH2 | cytosol | 1.5.99.8 | let:O77CONTIG1_03057 | -
Urea-1-carboxylate amidohydrolase | Allophanate + H2O + 3 H+ => 2 CO2 + 2 NH3 | cytosol | 3.5.1.54 | acb:A1S_1269 or psb:Psyr_2720 or ndp:E2C04_14660 or rsp:RSP_3449 | -
Creatinine iminohydrolase | Creatinine + H2O + H+ <=> N-Methylhydantoin + NH3 | cytosol | 3.5.4.1, 3.5.4.21 | sfa:Sfla_2548 | -
HPROa | trans-4-Hydroxy-L-proline + NAD <=> 3-Hydroxy-L-1-pyrroline-5-carboxylate + NADH + 2 H+ | cytosol | 1.5.1.2 | fpla:A4U99_07255 or swa:A284_06200 | -
L-hydroxyproline dehydrogenase (NADP) | NADP + trans-4-Hydroxy-L-proline <=> NADPH + 2 H+ + 3-Hydroxy-L-1-pyrroline-5-carboxylate | cytosol | 1.5.1.2 | fpla:A4U99_07255 or swa:A284_06200 | -
ARGDC | L-Arginine + H+ <=> Agmatine + CO2 | cytosol | 4.1.1.19 | spor:SporoP33_09465 | -
N4-Acetylaminobutanal:NAD+ oxidoreductase | N4-Acetylaminobutanal + H2O + NAD <=> 4-Acetamidobutanoate + NADH + 2 H+ | cytosol | 1.2.1.3 | sdo:SD1155_00320 or swa:A284_01890 or swa:A284_04405 | -
4-Aminobutyraldehyde:NAD+ oxidoreductase | 4-Aminobutanal + H2O + NADP <=> GABA + NADPH + 2 H+ | cytosol | 1.2.1.3 | sdo:SD1155_00320 or swa:A284_01890 or swa:A284_04405 | -
1-pyrroline dehydrogenase | H2O + NAD + 4-Aminobutanal <=> NADH + 2 H+ + GABA | cytosol | 1.2.1.-, 1.2.1.19, 1.2.1.3 | sdo:SD1155_00320 or swa:A284_01890 or swa:A284_04405 | -
L-Arginine,NADPH:oxygen oxidoreductase (nitric-oxide-forming) | 3 NADPH + 4 O2 + 2 L-Arginine + H+ => 2 NO + 4 H2O + 3 NADP + 2 Citrulline | cytosol | 1.14.13.39 | toq:HCG51_05865 | -
L-Arginine,Nadph:Oxygen Oxidoreductase (N-(Omega)-Hydroxyarginine-Forming) | NADPH + O2 + L-Arginine + H+ => H2O + NADP + N-(omega)-Hydroxyarginine | cytosol | 1.14.13.39 | toq:HCG51_05865 | -
ARGININE-DEIMINASE-RXN | H2O + L-Arginine => NH3 + Citrulline | cytosol | 3.5.3.6 | swa:A284_00615 | -
rxn05124 | gamma-L-Glutamylputrescine + H2O + O2 => gamma-glutamyl-gamma-butyraldehyde + NH3 + H2O2 | cytosol | 1.4.3.-, 1.4.3.M3 | bac:BamMC406_5161 | -
4-Guanidinobutanamide amidohydrolase | 4-Guanidinobutanamide + H2O => 4-Guanidinobutanoate + NH3 | cytosol | 3.5.1.4 | vei:Veis_0353 or lagg:B0E33_10030 | -
D-Aspartate:2-oxoglutarate aminotransferase | D-Aspartate + 4-Hydroxy-2-oxoglutarate <=> 4-Hydroxy-L-glutamate + Oxaloacetate | cytosol | 2.6.1.21 | swa:A284_05030 | -
L-erythro-4-Hydroxyglutamate:NAD+ oxidoreductase | NADH + 2 H+ + 4-Hydroxy-L-glutamate <=> L-4-Hydroxyglutamatesemialdehyde + H2O + NAD | cytosol | 1.5.1.12, 1.5.99.8 | sdo:SD1155_02545 or let:O77CONTIG1_03057 | -
Atp:L-Arginine Nomega-Phosphotransferase | ATP + L-Arginine <=> Phosphoarginine + ADP + H+ | cytosol | 2.7.3.3 | alp:LPB137_00180 | -

Genes: slr:L21SP2_2999, erd:G7062_03840, marr:BKP56_09430, mesw:A9K65_015510, sdo:SD1155_05085, fno:Fnod_1206, tphg:FUT81_09625, acb:A1S_1269, psb:Psyr_2720, ndp:E2C04_14660, rsp:RSP_3449, hdi:HDIA_0807, acp:A2cp1_1084, swa:A284_06080, sfa:Sfla_2548, fpla:A4U99_07255, swa:A284_06200, swa:A284_01215, sdo:SD1155_03650, spor:SporoP33_09465, sdo:SD1155_00320, swa:A284_01890, swa:A284_04405, sdo:SD1155_09715, swa:A284_06075, toq:HCG51_05865, swa:A284_00615, bac:BamMC406_5161, vei:Veis_0353, lagg:B0E33_10030, bso:BSNT_08544, swa:A284_05030, swa:A284_06090, sdo:SD1155_07150, mdu:MDUV_00200, sdo:SD1155_00505, sdo:SD1155_02545, let:O77CONTIG1_03057, car:cauri_1343, swa:A284_10580, alp:LPB137_00180

Subsystem: Arginine and proline metabolism